ecModel (SysBioChalmers/EnzymeConstrained_humanModels): Leukotriene metabolism (part 3 of 11)
Organism: Homo sapiens
2107 reactions and 220 genes.

409. (reversible) (No6)
   5.4466e-07 prot_P11766 [extracellular] + pmet_HMR_1130_REV [mitochondria] -> 20-OH-LTB4 [mitochondria] + NAD+ [mitochondria]
   Genes: ADH5

410. (reversible) (No7)
   3.1281e-05 prot_P08319 [extracellular] + pmet_HMR_1130_REV [mitochondria] -> 20-OH-LTB4 [mitochondria] + NAD+ [mitochondria]
   Genes: ADH4

411. (reversible) (No8)
   3.1281e-05 prot_P00326 [extracellular] + pmet_HMR_1130_REV [mitochondria] -> 20-OH-LTB4 [mitochondria] + NAD+ [mitochondria]
   Genes: ADH1C

412. (reversible) (arm)
   20-oxo-LTB4 + H2O + NAD+ -> pmet_HMR_1133_REV  (mitochondria)
   Genes: ALDH3A2 or ALDH2 or ALDH1B1 or ALDH9A1 or ALDH7A1

413. (reversible) (No1)
   7.9365e-05 prot_P51648 [extracellular] + pmet_HMR_1133_REV [mitochondria] -> 20-COOH-LTB4 [mitochondria] + 2 H+ [mitochondria] + NADH [mitochondria]
   Genes: ALDH3A2

414. HMR_1247
   20-COOH-LTB4 + CoA + FAD + H2O + NAD+ -> 18-COOH-LTB4 + acetyl-CoA + FADH2 + H+ + NADH  (mitochondria)

415. (arm)
   20-COOH-LTB4 + 2 H+ + NADH -> pmet_HMR_1133  (mitochondria)
   Genes: ALDH3A2 or ALDH2 or ALDH1B1 or ALDH9A1 or ALDH7A1

416. (No1)
   1.1574e-06 prot_P51648 [extracellular] + pmet_HMR_1133 [mitochondria] -> 20-oxo-LTB4 [mitochondria] + H2O [mitochondria] + NAD+ [mitochondria]
   Genes: ALDH3A2

417. (No2)
   1.1574e-06 prot_P05091 [extracellular] + pmet_HMR_1133 [mitochondria] -> 20-oxo-LTB4 [mitochondria] + H2O [mitochondria] + NAD+ [mitochondria]
   Genes: ALDH2

418. (No3)
   1.1574e-06 prot_P30837 [extracellular] + pmet_HMR_1133 [mitochondria] -> 20-oxo-LTB4 [mitochondria] + H2O [mitochondria] + NAD+ [mitochondria]
   Genes: ALDH1B1

419. (No4)
   1.1574e-06 prot_P49189 [extracellular] + pmet_HMR_1133 [mitochondria] -> 20-oxo-LTB4 [mitochondria] + H2O [mitochondria] + NAD+ [mitochondria]
   Genes: ALDH9A1

420. (No5)
   1.1574e-06 prot_P49419 [extracellular] + pmet_HMR_1133 [mitochondria] -> 20-oxo-LTB4 [mitochondria] + H2O [mitochondria] + NAD+ [mitochondria]
   Genes: ALDH7A1

421. (arm)
   20-COOH-LTB4 + ATP + CoA -> pmet_HMR_1249  (mitochondria)
   Genes: ACSL4 or ACSBG1 or ACSL3 or ACSBG2 or SLC27A2 or ACSL1 or ACSL6 or ACSL5 or MEIKIN

422. (No1)
   0.0095785 prot_O60488 [extracellular] + pmet_HMR_1249 [mitochondria] -> 20-CoA-20-oxo-LTB4 [mitochondria] + AMP [mitochondria] + PPi [mitochondria]
   Genes: ACSL4

423. (arm)
   20-CoA-20-oxo-LTB4 + O2 -> pmet_HMR_1253  (mitochondria)
   Genes: ACOX3 or ACOX1

424. (No1)
   12.8601 prot_O15254 [extracellular] + pmet_HMR_1253 [mitochondria] -> (18E)-20-oxo-20-CoA-LTB4 [mitochondria] + H2O2 [mitochondria]
   Genes: ACOX3

425. (No1)
   (18E)-20-oxo-20-CoA-LTB4 [mitochondria] + H2O [mitochondria] + 4.9017e-08 prot_P30084 [extracellular] + 4.9017e-08 prot_P40939 [extracellular] + 4.9017e-08 prot_Q08426 [extracellular] -> 20-CoA-20-oxo-18r-hydroxy-LTB4 [mitochondria]
   Genes: HADHA and EHHADH and ECHS1

426. (No1)
   20-CoA-20-oxo-18r-hydroxy-LTB4 [mitochondria] + NAD+ [mitochondria] + 1.5288e-07 prot_P40939 [extracellular] + 1.5288e-07 prot_Q16836 [extracellular] + 1.5288e-07 prot_Q99714 [extracellular] -> 18,20-dioxo-20-CoA-LTB4 [mitochondria] + H+ [mitochondria] + NADH [mitochondria]
   Genes: HSD17B10 and HADHA and HADH

427. (No1)
   18,20-dioxo-20-CoA-LTB4 [mitochondria] + CoA [mitochondria] + 1.8769e-05 prot_P40939 [extracellular] + 1.8769e-05 prot_P42765 [extracellular] + 1.8769e-05 prot_P55084 [extracellular] -> 18-CoA-18-oxo-dinor-LTB4 [mitochondria] + acetyl-CoA [mitochondria]
   Genes: HADHA and HADHB and ACAA2

428. (arm)
   18-CoA-18-oxo-dinor-LTB4 + H2O -> pmet_HMR_1261  (mitochondria)
   Genes: ACOT7 or ACOT2 or BAAT or ACOT4 or ACOT1 or ACOT6 or ENSG00000276559

429. (No1)
   8.4175e-07 prot_O00154 [extracellular] + pmet_HMR_1261 [mitochondria] -> CoA [mitochondria] + H+ [mitochondria] + omega-carboxy-trinor-LTB4 [mitochondria]
   Genes: ACOT7

430. (No2)
   8.4175e-07 prot_P49753 [extracellular] + pmet_HMR_1261 [mitochondria] -> CoA [mitochondria] + H+ [mitochondria] + omega-carboxy-trinor-LTB4 [mitochondria]
   Genes: ACOT2

431. (No3)
   8.4175e-07 prot_Q14032 [extracellular] + pmet_HMR_1261 [mitochondria] -> CoA [mitochondria] + H+ [mitochondria] + omega-carboxy-trinor-LTB4 [mitochondria]
   Genes: BAAT

432. (No4)
   8.4175e-07 prot_Q8N9L9 [extracellular] + pmet_HMR_1261 [mitochondria] -> CoA [mitochondria] + H+ [mitochondria] + omega-carboxy-trinor-LTB4 [mitochondria]
   Genes: ACOT4

433. (No5)
   8.4175e-07 prot_Q86TX2 [extracellular] + pmet_HMR_1261 [mitochondria] -> CoA [mitochondria] + H+ [mitochondria] + omega-carboxy-trinor-LTB4 [mitochondria]
   Genes: ACOT1

434. (No6)
   1.5964e-07 prot_Q3I5F7 [extracellular] + pmet_HMR_1261 [mitochondria] -> CoA [mitochondria] + H+ [mitochondria] + omega-carboxy-trinor-LTB4 [mitochondria]
   Genes: ACOT6

435. (No2)
   12.8601 prot_Q15067 [extracellular] + pmet_HMR_1253 [mitochondria] -> (18E)-20-oxo-20-CoA-LTB4 [mitochondria] + H2O2 [mitochondria]
   Genes: ACOX1

436. (reversible) (arm)
   20-CoA-20-oxo-LTB4 + AMP + PPi -> pmet_HMR_1249_REV  (mitochondria)
   Genes: ACSL4 or ACSBG1 or ACSL3 or ACSBG2 or SLC27A2 or ACSL1 or ACSL6 or ACSL5 or MEIKIN

437. (reversible) (No1)
   0.00023148 prot_O60488 [extracellular] + pmet_HMR_1249_REV [mitochondria] -> 20-COOH-LTB4 [mitochondria] + ATP [mitochondria] + CoA [mitochondria]
   Genes: ACSL4

438. (reversible) (No2)
   0.00023148 prot_Q96GR2 [extracellular] + pmet_HMR_1249_REV [mitochondria] -> 20-COOH-LTB4 [mitochondria] + ATP [mitochondria] + CoA [mitochondria]
   Genes: ACSBG1

439. (reversible) (No3)
   0.00023148 prot_O95573 [extracellular] + pmet_HMR_1249_REV [mitochondria] -> 20-COOH-LTB4 [mitochondria] + ATP [mitochondria] + CoA [mitochondria]
   Genes: ACSL3

440. (reversible) (No4)
   0.00023148 prot_Q5FVE4 [extracellular] + pmet_HMR_1249_REV [mitochondria] -> 20-COOH-LTB4 [mitochondria] + ATP [mitochondria] + CoA [mitochondria]
   Genes: ACSBG2

441. (reversible) (No5)
   0.00023148 prot_O14975 [extracellular] + pmet_HMR_1249_REV [mitochondria] -> 20-COOH-LTB4 [mitochondria] + ATP [mitochondria] + CoA [mitochondria]
   Genes: SLC27A2

442. (reversible) (No6)
   0.00023148 prot_P33121 [extracellular] + pmet_HMR_1249_REV [mitochondria] -> 20-COOH-LTB4 [mitochondria] + ATP [mitochondria] + CoA [mitochondria]
   Genes: ACSL1

443. (reversible) (No7)
   0.00023148 prot_Q9UKU0 [extracellular] + pmet_HMR_1249_REV [mitochondria] -> 20-COOH-LTB4 [mitochondria] + ATP [mitochondria] + CoA [mitochondria]
   Genes: ACSL6

444. (reversible) (No8)
   0.00023148 prot_Q9ULC5 [extracellular] + pmet_HMR_1249_REV [mitochondria] -> 20-COOH-LTB4 [mitochondria] + ATP [mitochondria] + CoA [mitochondria]
   Genes: ACSL5

445. (reversible) (No9)
   0.00023148 prot_A0A087WXM9 [extracellular] + pmet_HMR_1249_REV [mitochondria] -> 20-COOH-LTB4 [mitochondria] + ATP [mitochondria] + CoA [mitochondria]
   Genes: MEIKIN

446. (No2)
   0.0095785 prot_Q96GR2 [extracellular] + pmet_HMR_1249 [mitochondria] -> 20-CoA-20-oxo-LTB4 [mitochondria] + AMP [mitochondria] + PPi [mitochondria]
   Genes: ACSBG1

447. (No3)
   0.0095785 prot_O95573 [extracellular] + pmet_HMR_1249 [mitochondria] -> 20-CoA-20-oxo-LTB4 [mitochondria] + AMP [mitochondria] + PPi [mitochondria]
   Genes: ACSL3

448. (No4)
   0.0095785 prot_Q5FVE4 [extracellular] + pmet_HMR_1249 [mitochondria] -> 20-CoA-20-oxo-LTB4 [mitochondria] + AMP [mitochondria] + PPi [mitochondria]
   Genes: ACSBG2

449. (No5)
   0.0095785 prot_O14975 [extracellular] + pmet_HMR_1249 [mitochondria] -> 20-CoA-20-oxo-LTB4 [mitochondria] + AMP [mitochondria] + PPi [mitochondria]
   Genes: SLC27A2

450. (No6)
   0.0095785 prot_P33121 [extracellular] + pmet_HMR_1249 [mitochondria] -> 20-CoA-20-oxo-LTB4 [mitochondria] + AMP [mitochondria] + PPi [mitochondria]
   Genes: ACSL1

451. (No7)
   0.0095785 prot_Q9UKU0 [extracellular] + pmet_HMR_1249 [mitochondria] -> 20-CoA-20-oxo-LTB4 [mitochondria] + AMP [mitochondria] + PPi [mitochondria]
   Genes: ACSL6

452. (No8)
   0.0095785 prot_Q9ULC5 [extracellular] + pmet_HMR_1249 [mitochondria] -> 20-CoA-20-oxo-LTB4 [mitochondria] + AMP [mitochondria] + PPi [mitochondria]
   Genes: ACSL5

453. (No9)
   0.0095785 prot_A0A087WXM9 [extracellular] + pmet_HMR_1249 [mitochondria] -> 20-CoA-20-oxo-LTB4 [mitochondria] + AMP [mitochondria] + PPi [mitochondria]
   Genes: MEIKIN

454. (reversible) (No2)
   7.9365e-05 prot_P05091 [extracellular] + pmet_HMR_1133_REV [mitochondria] -> 20-COOH-LTB4 [mitochondria] + 2 H+ [mitochondria] + NADH [mitochondria]
   Genes: ALDH2

455. (reversible) (No3)
   7.9365e-05 prot_P30837 [extracellular] + pmet_HMR_1133_REV [mitochondria] -> 20-COOH-LTB4 [mitochondria] + 2 H+ [mitochondria] + NADH [mitochondria]
   Genes: ALDH1B1

456. (reversible) (No4)
   7.9365e-05 prot_P49189 [extracellular] + pmet_HMR_1133_REV [mitochondria] -> 20-COOH-LTB4 [mitochondria] + 2 H+ [mitochondria] + NADH [mitochondria]
   Genes: ALDH9A1

457. (reversible) (No5)
   7.9365e-05 prot_P49419 [extracellular] + pmet_HMR_1133_REV [mitochondria] -> 20-COOH-LTB4 [mitochondria] + 2 H+ [mitochondria] + NADH [mitochondria]
   Genes: ALDH7A1

458. (No2)
   0.00038742 prot_P28332 [extracellular] + pmet_HMR_1130 [mitochondria] -> 20-oxo-LTB4 [mitochondria] + H+ [mitochondria] + NADH [mitochondria]
   Genes: ADH6

459. (No3)
   0.00038742 prot_P07327 [extracellular] + pmet_HMR_1130 [mitochondria] -> 20-oxo-LTB4 [mitochondria] + H+ [mitochondria] + NADH [mitochondria]
   Genes: ADH1A

460. (No4)
   0.00038742 prot_P40394 [extracellular] + pmet_HMR_1130 [mitochondria] -> 20-oxo-LTB4 [mitochondria] + H+ [mitochondria] + NADH [mitochondria]
   Genes: ADH7

461. (No5)
   0.00038742 prot_P00325 [extracellular] + pmet_HMR_1130 [mitochondria] -> 20-oxo-LTB4 [mitochondria] + H+ [mitochondria] + NADH [mitochondria]
   Genes: ADH1B

462. (No6)
   1.5288e-07 prot_P11766 [extracellular] + pmet_HMR_1130 [mitochondria] -> 20-oxo-LTB4 [mitochondria] + H+ [mitochondria] + NADH [mitochondria]
   Genes: ADH5

463. (No7)
   0.00038742 prot_P08319 [extracellular] + pmet_HMR_1130 [mitochondria] -> 20-oxo-LTB4 [mitochondria] + H+ [mitochondria] + NADH [mitochondria]
   Genes: ADH4

464. (No8)
   0.00038742 prot_P00326 [extracellular] + pmet_HMR_1130 [mitochondria] -> 20-oxo-LTB4 [mitochondria] + H+ [mitochondria] + NADH [mitochondria]
   Genes: ADH1C

465. (No2)
   0.00010808 prot_Q6NT55 [extracellular] + pmet_HMR_1127 [mitochondria] -> 20-OH-LTB4 [mitochondria] + H2O [mitochondria] + NADP+ [mitochondria]
   Genes: CYP4F22

466. (No3)
   0.0006065 prot_P78329 [extracellular] + pmet_HMR_1127 [mitochondria] -> 20-OH-LTB4 [mitochondria] + H2O [mitochondria] + NADP+ [mitochondria]
   Genes: CYP4F2

467. (No4)
   2.1786e-05 prot_P98187 [extracellular] + pmet_HMR_1127 [mitochondria] -> 20-OH-LTB4 [mitochondria] + H2O [mitochondria] + NADP+ [mitochondria]
   Genes: CYP4F8

468. (No5)
   9.1075e-06 prot_Q08477 [extracellular] + pmet_HMR_1127 [mitochondria] -> 20-OH-LTB4 [mitochondria] + H2O [mitochondria] + NADP+ [mitochondria]
   Genes: CYP4F3

469. (arm)
   H+ + leukotriene B4 + NADPH + O2 -> pmet_HMR_1128  (endoplasmic reticulum)
   Genes: CYP4F11 or CYP4F22 or CYP4F2 or CYP4F8 or CYP4F3

470. (No1)
   0.0006065 prot_Q9HBI6 [extracellular] + pmet_HMR_1128 [endoplasmic reticulum] -> 20-OH-LTB4 [endoplasmic reticulum] + H2O [endoplasmic reticulum] + NADP+ [endoplasmic reticulum]
   Genes: CYP4F11

471. (arm)
   20-OH-LTB4 + NAD+ -> pmet_HMR_1131  (endoplasmic reticulum)
   Genes: ADHFE1 or ADH6 or ADH1A or ADH7 or ADH1B or ADH5 or ADH4 or ADH1C

472. (No1)
   0.0064977 prot_Q8IWW8 [extracellular] + pmet_HMR_1131 [endoplasmic reticulum] -> 20-oxo-LTB4 [endoplasmic reticulum] + H+ [endoplasmic reticulum] + NADH [endoplasmic reticulum]
   Genes: ADHFE1

473. (reversible)
   20-oxo-LTB4 + H2O -> 20-dihydroxy-LTB4  (endoplasmic reticulum)

474. HMR_1136
   20-dihydroxy-LTB4 -> 20-oxo-LTB4 + H2O  (endoplasmic reticulum)

475. (reversible) (arm)
   20-oxo-LTB4 + H+ + NADH -> pmet_HMR_1131_REV  (endoplasmic reticulum)
   Genes: ADHFE1 or ADH6 or ADH1A or ADH7 or ADH1B or ADH5 or ADH4 or ADH1C

476. (reversible) (No1)
   0.0064977 prot_Q8IWW8 [extracellular] + pmet_HMR_1131_REV [endoplasmic reticulum] -> 20-OH-LTB4 [endoplasmic reticulum] + NAD+ [endoplasmic reticulum]
   Genes: ADHFE1

477. (arm)
   20-OH-LTB4 + H+ + NADPH + O2 -> pmet_HMR_1138  (endoplasmic reticulum)
   Genes: CYP4F11 or CYP4F22 or CYP4F2 or CYP4F8 or CYP4F3

478. (No1)
   0.0006065 prot_Q9HBI6 [extracellular] + pmet_HMR_1138 [endoplasmic reticulum] -> 20-dihydroxy-LTB4 [endoplasmic reticulum] + H2O [endoplasmic reticulum] + NADP+ [endoplasmic reticulum]
   Genes: CYP4F11

479. (arm)
   20-dihydroxy-LTB4 + H+ + NADPH + O2 -> pmet_HMR_1140  (endoplasmic reticulum)
   Genes: CYP4F11 or CYP4F22 or CYP4F2 or CYP4F8 or CYP4F3

480. (No1)
   0.0006065 prot_Q9HBI6 [extracellular] + pmet_HMR_1140 [endoplasmic reticulum] -> 20-trihydroxy-LTB4 [endoplasmic reticulum] + H2O [endoplasmic reticulum] + NADP+ [endoplasmic reticulum]
   Genes: CYP4F11

481. (reversible)
   20-trihydroxy-LTB4 -> 20-COOH-LTB4 + H+ + H2O  (endoplasmic reticulum)

482. HMR_1142
   20-COOH-LTB4 + H+ + H2O -> 20-trihydroxy-LTB4  (endoplasmic reticulum)

483. (arm)
   20-COOH-LTB4 + 2 H+ + NADH -> pmet_HMR_1134  (endoplasmic reticulum)
   Genes: ALDH3A2 or ALDH2 or ALDH1B1 or ALDH9A1 or ALDH7A1

484. (No1)
   1.1574e-06 prot_P51648 [extracellular] + pmet_HMR_1134 [endoplasmic reticulum] -> 20-oxo-LTB4 [endoplasmic reticulum] + H2O [endoplasmic reticulum] + NAD+ [endoplasmic reticulum]
   Genes: ALDH3A2

485. (reversible) (arm)
   20-oxo-LTB4 + H2O + NAD+ -> pmet_HMR_1134_REV  (endoplasmic reticulum)
   Genes: ALDH3A2 or ALDH2 or ALDH1B1 or ALDH9A1 or ALDH7A1

486. (reversible) (No1)
   7.9365e-05 prot_P51648 [extracellular] + pmet_HMR_1134_REV [endoplasmic reticulum] -> 20-COOH-LTB4 [endoplasmic reticulum] + 2 H+ [endoplasmic reticulum] + NADH [endoplasmic reticulum]
   Genes: ALDH3A2

487. (arm)
   20-COOH-LTB4 + ATP + CoA -> pmet_HMR_1250  (endoplasmic reticulum)
   Genes: ACSL4 or ACSBG1 or ACSL3 or ACSBG2 or SLC27A2 or ACSL1 or ACSL6 or ACSL5 or MEIKIN

488. (No1)
   0.0095785 prot_O60488 [extracellular] + pmet_HMR_1250 [endoplasmic reticulum] -> 20-CoA-20-oxo-LTB4 [endoplasmic reticulum] + AMP [endoplasmic reticulum] + PPi [endoplasmic reticulum]
   Genes: ACSL4

489. (reversible) (arm)
   20-CoA-20-oxo-LTB4 + AMP + PPi -> pmet_HMR_1250_REV  (endoplasmic reticulum)
   Genes: ACSL4 or ACSBG1 or ACSL3 or ACSBG2 or SLC27A2 or ACSL1 or ACSL6 or ACSL5 or MEIKIN

490. (reversible) (No1)
   0.00023148 prot_O60488 [extracellular] + pmet_HMR_1250_REV [endoplasmic reticulum] -> 20-COOH-LTB4 [endoplasmic reticulum] + ATP [endoplasmic reticulum] + CoA [endoplasmic reticulum]
   Genes: ACSL4

491. (reversible) (No2)
   0.00023148 prot_Q96GR2 [extracellular] + pmet_HMR_1250_REV [endoplasmic reticulum] -> 20-COOH-LTB4 [endoplasmic reticulum] + ATP [endoplasmic reticulum] + CoA [endoplasmic reticulum]
   Genes: ACSBG1

492. (reversible) (No3)
   0.00023148 prot_O95573 [extracellular] + pmet_HMR_1250_REV [endoplasmic reticulum] -> 20-COOH-LTB4 [endoplasmic reticulum] + ATP [endoplasmic reticulum] + CoA [endoplasmic reticulum]
   Genes: ACSL3

493. (reversible) (No4)
   0.00023148 prot_Q5FVE4 [extracellular] + pmet_HMR_1250_REV [endoplasmic reticulum] -> 20-COOH-LTB4 [endoplasmic reticulum] + ATP [endoplasmic reticulum] + CoA [endoplasmic reticulum]
   Genes: ACSBG2

494. (reversible) (No5)
   0.00023148 prot_O14975 [extracellular] + pmet_HMR_1250_REV [endoplasmic reticulum] -> 20-COOH-LTB4 [endoplasmic reticulum] + ATP [endoplasmic reticulum] + CoA [endoplasmic reticulum]
   Genes: SLC27A2

495. (reversible) (No6)
   0.00023148 prot_P33121 [extracellular] + pmet_HMR_1250_REV [endoplasmic reticulum] -> 20-COOH-LTB4 [endoplasmic reticulum] + ATP [endoplasmic reticulum] + CoA [endoplasmic reticulum]
   Genes: ACSL1

496. (reversible) (No7)
   0.00023148 prot_Q9UKU0 [extracellular] + pmet_HMR_1250_REV [endoplasmic reticulum] -> 20-COOH-LTB4 [endoplasmic reticulum] + ATP [endoplasmic reticulum] + CoA [endoplasmic reticulum]
   Genes: ACSL6

497. (reversible) (No8)
   0.00023148 prot_Q9ULC5 [extracellular] + pmet_HMR_1250_REV [endoplasmic reticulum] -> 20-COOH-LTB4 [endoplasmic reticulum] + ATP [endoplasmic reticulum] + CoA [endoplasmic reticulum]
   Genes: ACSL5

498. (reversible) (No9)
   0.00023148 prot_A0A087WXM9 [extracellular] + pmet_HMR_1250_REV [endoplasmic reticulum] -> 20-COOH-LTB4 [endoplasmic reticulum] + ATP [endoplasmic reticulum] + CoA [endoplasmic reticulum]
   Genes: MEIKIN

499. (No2)
   0.0095785 prot_Q96GR2 [extracellular] + pmet_HMR_1250 [endoplasmic reticulum] -> 20-CoA-20-oxo-LTB4 [endoplasmic reticulum] + AMP [endoplasmic reticulum] + PPi [endoplasmic reticulum]
   Genes: ACSBG1

500. (No3)
   0.0095785 prot_O95573 [extracellular] + pmet_HMR_1250 [endoplasmic reticulum] -> 20-CoA-20-oxo-LTB4 [endoplasmic reticulum] + AMP [endoplasmic reticulum] + PPi [endoplasmic reticulum]
   Genes: ACSL3

501. (No4)
   0.0095785 prot_Q5FVE4 [extracellular] + pmet_HMR_1250 [endoplasmic reticulum] -> 20-CoA-20-oxo-LTB4 [endoplasmic reticulum] + AMP [endoplasmic reticulum] + PPi [endoplasmic reticulum]
   Genes: ACSBG2

502. (No5)
   0.0095785 prot_O14975 [extracellular] + pmet_HMR_1250 [endoplasmic reticulum] -> 20-CoA-20-oxo-LTB4 [endoplasmic reticulum] + AMP [endoplasmic reticulum] + PPi [endoplasmic reticulum]
   Genes: SLC27A2

503. (No6)
   0.0095785 prot_P33121 [extracellular] + pmet_HMR_1250 [endoplasmic reticulum] -> 20-CoA-20-oxo-LTB4 [endoplasmic reticulum] + AMP [endoplasmic reticulum] + PPi [endoplasmic reticulum]
   Genes: ACSL1

504. (No7)
   0.0095785 prot_Q9UKU0 [extracellular] + pmet_HMR_1250 [endoplasmic reticulum] -> 20-CoA-20-oxo-LTB4 [endoplasmic reticulum] + AMP [endoplasmic reticulum] + PPi [endoplasmic reticulum]
   Genes: ACSL6

505. (No8)
   0.0095785 prot_Q9ULC5 [extracellular] + pmet_HMR_1250 [endoplasmic reticulum] -> 20-CoA-20-oxo-LTB4 [endoplasmic reticulum] + AMP [endoplasmic reticulum] + PPi [endoplasmic reticulum]
   Genes: ACSL5

506. (No9)
   0.0095785 prot_A0A087WXM9 [extracellular] + pmet_HMR_1250 [endoplasmic reticulum] -> 20-CoA-20-oxo-LTB4 [endoplasmic reticulum] + AMP [endoplasmic reticulum] + PPi [endoplasmic reticulum]
   Genes: MEIKIN

507. (reversible) (No2)
   7.9365e-05 prot_P05091 [extracellular] + pmet_HMR_1134_REV [endoplasmic reticulum] -> 20-COOH-LTB4 [endoplasmic reticulum] + 2 H+ [endoplasmic reticulum] + NADH [endoplasmic reticulum]
   Genes: ALDH2

508. (reversible) (No3)
   7.9365e-05 prot_P30837 [extracellular] + pmet_HMR_1134_REV [endoplasmic reticulum] -> 20-COOH-LTB4 [endoplasmic reticulum] + 2 H+ [endoplasmic reticulum] + NADH [endoplasmic reticulum]
   Genes: ALDH1B1

509. (reversible) (No4)
   7.9365e-05 prot_P49189 [extracellular] + pmet_HMR_1134_REV [endoplasmic reticulum] -> 20-COOH-LTB4 [endoplasmic reticulum] + 2 H+ [endoplasmic reticulum] + NADH [endoplasmic reticulum]
   Genes: ALDH9A1

510. (reversible) (No5)
   7.9365e-05 prot_P49419 [extracellular] + pmet_HMR_1134_REV [endoplasmic reticulum] -> 20-COOH-LTB4 [endoplasmic reticulum] + 2 H+ [endoplasmic reticulum] + NADH [endoplasmic reticulum]
   Genes: ALDH7A1

511. (No2)
   1.1574e-06 prot_P05091 [extracellular] + pmet_HMR_1134 [endoplasmic reticulum] -> 20-oxo-LTB4 [endoplasmic reticulum] + H2O [endoplasmic reticulum] + NAD+ [endoplasmic reticulum]
   Genes: ALDH2

512. (No3)
   1.1574e-06 prot_P30837 [extracellular] + pmet_HMR_1134 [endoplasmic reticulum] -> 20-oxo-LTB4 [endoplasmic reticulum] + H2O [endoplasmic reticulum] + NAD+ [endoplasmic reticulum]
   Genes: ALDH1B1

513. (No4)
   1.1574e-06 prot_P49189 [extracellular] + pmet_HMR_1134 [endoplasmic reticulum] -> 20-oxo-LTB4 [endoplasmic reticulum] + H2O [endoplasmic reticulum] + NAD+ [endoplasmic reticulum]
   Genes: ALDH9A1

514. (No5)
   1.1574e-06 prot_P49419 [extracellular] + pmet_HMR_1134 [endoplasmic reticulum] -> 20-oxo-LTB4 [endoplasmic reticulum] + H2O [endoplasmic reticulum] + NAD+ [endoplasmic reticulum]
   Genes: ALDH7A1

515. (No2)
   0.00010808 prot_Q6NT55 [extracellular] + pmet_HMR_1140 [endoplasmic reticulum] -> 20-trihydroxy-LTB4 [endoplasmic reticulum] + H2O [endoplasmic reticulum] + NADP+ [endoplasmic reticulum]
   Genes: CYP4F22

516. (No3)
   0.0006065 prot_P78329 [extracellular] + pmet_HMR_1140 [endoplasmic reticulum] -> 20-trihydroxy-LTB4 [endoplasmic reticulum] + H2O [endoplasmic reticulum] + NADP+ [endoplasmic reticulum]
   Genes: CYP4F2

517. (No4)
   2.1786e-05 prot_P98187 [extracellular] + pmet_HMR_1140 [endoplasmic reticulum] -> 20-trihydroxy-LTB4 [endoplasmic reticulum] + H2O [endoplasmic reticulum] + NADP+ [endoplasmic reticulum]
   Genes: CYP4F8

518. (No5)
   9.1075e-06 prot_Q08477 [extracellular] + pmet_HMR_1140 [endoplasmic reticulum] -> 20-trihydroxy-LTB4 [endoplasmic reticulum] + H2O [endoplasmic reticulum] + NADP+ [endoplasmic reticulum]
   Genes: CYP4F3

519. (No2)
   0.00010808 prot_Q6NT55 [extracellular] + pmet_HMR_1138 [endoplasmic reticulum] -> 20-dihydroxy-LTB4 [endoplasmic reticulum] + H2O [endoplasmic reticulum] + NADP+ [endoplasmic reticulum]
   Genes: CYP4F22

520. (No3)
   0.0006065 prot_P78329 [extracellular] + pmet_HMR_1138 [endoplasmic reticulum] -> 20-dihydroxy-LTB4 [endoplasmic reticulum] + H2O [endoplasmic reticulum] + NADP+ [endoplasmic reticulum]
   Genes: CYP4F2

521. (No4)
   2.1786e-05 prot_P98187 [extracellular] + pmet_HMR_1138 [endoplasmic reticulum] -> 20-dihydroxy-LTB4 [endoplasmic reticulum] + H2O [endoplasmic reticulum] + NADP+ [endoplasmic reticulum]
   Genes: CYP4F8

522. (No5)
   9.1075e-06 prot_Q08477 [extracellular] + pmet_HMR_1138 [endoplasmic reticulum] -> 20-dihydroxy-LTB4 [endoplasmic reticulum] + H2O [endoplasmic reticulum] + NADP+ [endoplasmic reticulum]
   Genes: CYP4F3

523. (reversible) (No2)
   3.1281e-05 prot_P28332 [extracellular] + pmet_HMR_1131_REV [endoplasmic reticulum] -> 20-OH-LTB4 [endoplasmic reticulum] + NAD+ [endoplasmic reticulum]
   Genes: ADH6

524. (reversible) (No3)
   3.1281e-05 prot_P07327 [extracellular] + pmet_HMR_1131_REV [endoplasmic reticulum] -> 20-OH-LTB4 [endoplasmic reticulum] + NAD+ [endoplasmic reticulum]
   Genes: ADH1A

525. (reversible) (No4)
   3.1281e-05 prot_P40394 [extracellular] + pmet_HMR_1131_REV [endoplasmic reticulum] -> 20-OH-LTB4 [endoplasmic reticulum] + NAD+ [endoplasmic reticulum]
   Genes: ADH7

526. (reversible) (No5)
   3.1281e-05 prot_P00325 [extracellular] + pmet_HMR_1131_REV [endoplasmic reticulum] -> 20-OH-LTB4 [endoplasmic reticulum] + NAD+ [endoplasmic reticulum]
   Genes: ADH1B

527. (reversible) (No6)
   5.4466e-07 prot_P11766 [extracellular] + pmet_HMR_1131_REV [endoplasmic reticulum] -> 20-OH-LTB4 [endoplasmic reticulum] + NAD+ [endoplasmic reticulum]
   Genes: ADH5

528. (reversible) (No7)
   3.1281e-05 prot_P08319 [extracellular] + pmet_HMR_1131_REV [endoplasmic reticulum] -> 20-OH-LTB4 [endoplasmic reticulum] + NAD+ [endoplasmic reticulum]
   Genes: ADH4

529. (reversible) (No8)
   3.1281e-05 prot_P00326 [extracellular] + pmet_HMR_1131_REV [endoplasmic reticulum] -> 20-OH-LTB4 [endoplasmic reticulum] + NAD+ [endoplasmic reticulum]
   Genes: ADH1C

530. (No2)
   0.00038742 prot_P28332 [extracellular] + pmet_HMR_1131 [endoplasmic reticulum] -> 20-oxo-LTB4 [endoplasmic reticulum] + H+ [endoplasmic reticulum] + NADH [endoplasmic reticulum]
   Genes: ADH6

531. (No3)
   0.00038742 prot_P07327 [extracellular] + pmet_HMR_1131 [endoplasmic reticulum] -> 20-oxo-LTB4 [endoplasmic reticulum] + H+ [endoplasmic reticulum] + NADH [endoplasmic reticulum]
   Genes: ADH1A

532. (No4)
   0.00038742 prot_P40394 [extracellular] + pmet_HMR_1131 [endoplasmic reticulum] -> 20-oxo-LTB4 [endoplasmic reticulum] + H+ [endoplasmic reticulum] + NADH [endoplasmic reticulum]
   Genes: ADH7

533. (No5)
   0.00038742 prot_P00325 [extracellular] + pmet_HMR_1131 [endoplasmic reticulum] -> 20-oxo-LTB4 [endoplasmic reticulum] + H+ [endoplasmic reticulum] + NADH [endoplasmic reticulum]
   Genes: ADH1B

534. (No6)
   1.5288e-07 prot_P11766 [extracellular] + pmet_HMR_1131 [endoplasmic reticulum] -> 20-oxo-LTB4 [endoplasmic reticulum] + H+ [endoplasmic reticulum] + NADH [endoplasmic reticulum]
   Genes: ADH5

535. (No7)
   0.00038742 prot_P08319 [extracellular] + pmet_HMR_1131 [endoplasmic reticulum] -> 20-oxo-LTB4 [endoplasmic reticulum] + H+ [endoplasmic reticulum] + NADH [endoplasmic reticulum]
   Genes: ADH4

536. (No8)
   0.00038742 prot_P00326 [extracellular] + pmet_HMR_1131 [endoplasmic reticulum] -> 20-oxo-LTB4 [endoplasmic reticulum] + H+ [endoplasmic reticulum] + NADH [endoplasmic reticulum]
   Genes: ADH1C

537. (No2)
   0.00010808 prot_Q6NT55 [extracellular] + pmet_HMR_1128 [endoplasmic reticulum] -> 20-OH-LTB4 [endoplasmic reticulum] + H2O [endoplasmic reticulum] + NADP+ [endoplasmic reticulum]
   Genes: CYP4F22

538. (No3)
   0.0006065 prot_P78329 [extracellular] + pmet_HMR_1128 [endoplasmic reticulum] -> 20-OH-LTB4 [endoplasmic reticulum] + H2O [endoplasmic reticulum] + NADP+ [endoplasmic reticulum]
   Genes: CYP4F2

539. (No4)
   2.1786e-05 prot_P98187 [extracellular] + pmet_HMR_1128 [endoplasmic reticulum] -> 20-OH-LTB4 [endoplasmic reticulum] + H2O [endoplasmic reticulum] + NADP+ [endoplasmic reticulum]
   Genes: CYP4F8

540. (No5)
   9.1075e-06 prot_Q08477 [extracellular] + pmet_HMR_1128 [endoplasmic reticulum] -> 20-OH-LTB4 [endoplasmic reticulum] + H2O [endoplasmic reticulum] + NADP+ [endoplasmic reticulum]
   Genes: CYP4F3

541. (arm)
   20-COOH-10,11-dihydro-LTB4 + NADP+ -> pmet_HMR_1245  (mitochondria)
   Genes: DHRS4 or CBR1 or CBR3 or ENSG00000284807

542. (No1)
   1.1431e-06 prot_Q9BTZ2 [extracellular] + pmet_HMR_1245 [mitochondria] -> 20-COOH-LTB4 [mitochondria] + H+ [mitochondria] + NADPH [mitochondria]
   Genes: DHRS4

543. (No2)
   1.1431e-06 prot_P16152 [extracellular] + pmet_HMR_1245 [mitochondria] -> 20-COOH-LTB4 [mitochondria] + H+ [mitochondria] + NADPH [mitochondria]
   Genes: CBR1

544. (No3)
   1.1431e-06 prot_O75828 [extracellular] + pmet_HMR_1245 [mitochondria] -> 20-COOH-LTB4 [mitochondria] + H+ [mitochondria] + NADPH [mitochondria]
   Genes: CBR3

545. (arm)
   20-COOH-10,11-dihydro-LTB4 + NADP+ -> pmet_HMR_1246  (peroxisome)
   Genes: DHRS4 or CBR1 or CBR3 or ENSG00000284807

546. (No1)
   1.1431e-06 prot_Q9BTZ2 [extracellular] + pmet_HMR_1246 [peroxisome] -> 20-COOH-LTB4 [peroxisome] + H+ [peroxisome] + NADPH [peroxisome]
   Genes: DHRS4

547. (arm)
   20-COOH-LTB4 + ATP + CoA -> pmet_HMR_1251  (peroxisome)
   Genes: ACSL4 or ACSBG1 or ACSL3 or ACSBG2 or SLC27A2 or ACSL1 or ACSL6 or ACSL5 or MEIKIN

548. (No1)
   0.0095785 prot_O60488 [extracellular] + pmet_HMR_1251 [peroxisome] -> 20-CoA-20-oxo-LTB4 [peroxisome] + AMP [peroxisome] + PPi [peroxisome]
   Genes: ACSL4

549. (arm)
   20-CoA-20-oxo-LTB4 + O2 -> pmet_HMR_1254  (peroxisome)
   Genes: ACOX3 or ACOX1

550. (No1)
   12.8601 prot_O15254 [extracellular] + pmet_HMR_1254 [peroxisome] -> (18E)-20-oxo-20-CoA-LTB4 [peroxisome] + H2O2 [peroxisome]
   Genes: ACOX3

551. (No1)
   (18E)-20-oxo-20-CoA-LTB4 [peroxisome] + H2O [peroxisome] + 1.5288e-07 prot_P40939 [extracellular] + 1.5288e-07 prot_Q08426 [extracellular] + 1.5288e-07 prot_O75521 [extracellular] + 1.5288e-07 prot_P42126 [extracellular] -> 20-CoA-20-oxo-18r-hydroxy-LTB4 [peroxisome]
   Genes: HADHA and EHHADH and ECI1 and ECI2

552. (No1)
   20-CoA-20-oxo-18r-hydroxy-LTB4 [peroxisome] + NAD+ [peroxisome] + 1.5288e-07 prot_Q08426 [extracellular] + 1.5288e-07 prot_P09110 [extracellular] + 1.5288e-07 prot_P51659 [extracellular] -> 18,20-dioxo-20-CoA-LTB4 [peroxisome] + H+ [peroxisome] + NADH [peroxisome]
   Genes: ACAA1 and EHHADH and HSD17B4

553. (No1)
   18,20-dioxo-20-CoA-LTB4 [peroxisome] + CoA [peroxisome] + 1.8769e-05 prot_P09110 [extracellular] + 1.8769e-05 prot_Q9ULV0 [extracellular] -> 18-CoA-18-oxo-dinor-LTB4 [peroxisome] + acetyl-CoA [peroxisome]
   Genes: ACAA1 and MYO5B

554. (arm)
   18-CoA-18-oxo-dinor-LTB4 + H2O -> pmet_HMR_1262  (peroxisome)
   Genes: ACOT7 or ACOT2 or BAAT or ACOT4 or ACOT1 or ACOT6 or ENSG00000276559

555. (No1)
   8.4175e-07 prot_O00154 [extracellular] + pmet_HMR_1262 [peroxisome] -> CoA [peroxisome] + H+ [peroxisome] + omega-carboxy-trinor-LTB4 [peroxisome]
   Genes: ACOT7

556. (No2)
   8.4175e-07 prot_P49753 [extracellular] + pmet_HMR_1262 [peroxisome] -> CoA [peroxisome] + H+ [peroxisome] + omega-carboxy-trinor-LTB4 [peroxisome]
   Genes: ACOT2

557. (No3)
   8.4175e-07 prot_Q14032 [extracellular] + pmet_HMR_1262 [peroxisome] -> CoA [peroxisome] + H+ [peroxisome] + omega-carboxy-trinor-LTB4 [peroxisome]
   Genes: BAAT

558. (No4)
   8.4175e-07 prot_Q8N9L9 [extracellular] + pmet_HMR_1262 [peroxisome] -> CoA [peroxisome] + H+ [peroxisome] + omega-carboxy-trinor-LTB4 [peroxisome]
   Genes: ACOT4

559. (No5)
   8.4175e-07 prot_Q86TX2 [extracellular] + pmet_HMR_1262 [peroxisome] -> CoA [peroxisome] + H+ [peroxisome] + omega-carboxy-trinor-LTB4 [peroxisome]
   Genes: ACOT1

560. (No6)
   1.5964e-07 prot_Q3I5F7 [extracellular] + pmet_HMR_1262 [peroxisome] -> CoA [peroxisome] + H+ [peroxisome] + omega-carboxy-trinor-LTB4 [peroxisome]
   Genes: ACOT6

561. (No2)
   12.8601 prot_Q15067 [extracellular] + pmet_HMR_1254 [peroxisome] -> (18E)-20-oxo-20-CoA-LTB4 [peroxisome] + H2O2 [peroxisome]
   Genes: ACOX1

562. (reversible) (arm)
   20-CoA-20-oxo-LTB4 + AMP + PPi -> pmet_HMR_1251_REV  (peroxisome)
   Genes: ACSL4 or ACSBG1 or ACSL3 or ACSBG2 or SLC27A2 or ACSL1 or ACSL6 or ACSL5 or MEIKIN

563. (reversible) (No1)
   0.00023148 prot_O60488 [extracellular] + pmet_HMR_1251_REV [peroxisome] -> 20-COOH-LTB4 [peroxisome] + ATP [peroxisome] + CoA [peroxisome]
   Genes: ACSL4

564. (reversible) (No2)
   0.00023148 prot_Q96GR2 [extracellular] + pmet_HMR_1251_REV [peroxisome] -> 20-COOH-LTB4 [peroxisome] + ATP [peroxisome] + CoA [peroxisome]
   Genes: ACSBG1

565. (reversible) (No3)
   0.00023148 prot_O95573 [extracellular] + pmet_HMR_1251_REV [peroxisome] -> 20-COOH-LTB4 [peroxisome] + ATP [peroxisome] + CoA [peroxisome]
   Genes: ACSL3

566. (reversible) (No4)
   0.00023148 prot_Q5FVE4 [extracellular] + pmet_HMR_1251_REV [peroxisome] -> 20-COOH-LTB4 [peroxisome] + ATP [peroxisome] + CoA [peroxisome]
   Genes: ACSBG2

567. (reversible) (No5)
   0.00023148 prot_O14975 [extracellular] + pmet_HMR_1251_REV [peroxisome] -> 20-COOH-LTB4 [peroxisome] + ATP [peroxisome] + CoA [peroxisome]
   Genes: SLC27A2

568. (reversible) (No6)
   0.00023148 prot_P33121 [extracellular] + pmet_HMR_1251_REV [peroxisome] -> 20-COOH-LTB4 [peroxisome] + ATP [peroxisome] + CoA [peroxisome]
   Genes: ACSL1

569. (reversible) (No7)
   0.00023148 prot_Q9UKU0 [extracellular] + pmet_HMR_1251_REV [peroxisome] -> 20-COOH-LTB4 [peroxisome] + ATP [peroxisome] + CoA [peroxisome]
   Genes: ACSL6

570. (reversible) (No8)
   0.00023148 prot_Q9ULC5 [extracellular] + pmet_HMR_1251_REV [peroxisome] -> 20-COOH-LTB4 [peroxisome] + ATP [peroxisome] + CoA [peroxisome]
   Genes: ACSL5

571. (reversible) (No9)
   0.00023148 prot_A0A087WXM9 [extracellular] + pmet_HMR_1251_REV [peroxisome] -> 20-COOH-LTB4 [peroxisome] + ATP [peroxisome] + CoA [peroxisome]
   Genes: MEIKIN

572. (No2)
   0.0095785 prot_Q96GR2 [extracellular] + pmet_HMR_1251 [peroxisome] -> 20-CoA-20-oxo-LTB4 [peroxisome] + AMP [peroxisome] + PPi [peroxisome]
   Genes: ACSBG1

573. (No3)
   0.0095785 prot_O95573 [extracellular] + pmet_HMR_1251 [peroxisome] -> 20-CoA-20-oxo-LTB4 [peroxisome] + AMP [peroxisome] + PPi [peroxisome]
   Genes: ACSL3

574. (No4)
   0.0095785 prot_Q5FVE4 [extracellular] + pmet_HMR_1251 [peroxisome] -> 20-CoA-20-oxo-LTB4 [peroxisome] + AMP [peroxisome] + PPi [peroxisome]
   Genes: ACSBG2

575. (No5)
   0.0095785 prot_O14975 [extracellular] + pmet_HMR_1251 [peroxisome] -> 20-CoA-20-oxo-LTB4 [peroxisome] + AMP [peroxisome] + PPi [peroxisome]
   Genes: SLC27A2

576. (No6)
   0.0095785 prot_P33121 [extracellular] + pmet_HMR_1251 [peroxisome] -> 20-CoA-20-oxo-LTB4 [peroxisome] + AMP [peroxisome] + PPi [peroxisome]
   Genes: ACSL1

577. (No7)
   0.0095785 prot_Q9UKU0 [extracellular] + pmet_HMR_1251 [peroxisome] -> 20-CoA-20-oxo-LTB4 [peroxisome] + AMP [peroxisome] + PPi [peroxisome]
   Genes: ACSL6

578. (No8)
   0.0095785 prot_Q9ULC5 [extracellular] + pmet_HMR_1251 [peroxisome] -> 20-CoA-20-oxo-LTB4 [peroxisome] + AMP [peroxisome] + PPi [peroxisome]
   Genes: ACSL5

579. (No9)
   0.0095785 prot_A0A087WXM9 [extracellular] + pmet_HMR_1251 [peroxisome] -> 20-CoA-20-oxo-LTB4 [peroxisome] + AMP [peroxisome] + PPi [peroxisome]
   Genes: MEIKIN

580. (No2)
   1.1431e-06 prot_P16152 [extracellular] + pmet_HMR_1246 [peroxisome] -> 20-COOH-LTB4 [peroxisome] + H+ [peroxisome] + NADPH [peroxisome]
   Genes: CBR1

581. (No3)
   1.1431e-06 prot_O75828 [extracellular] + pmet_HMR_1246 [peroxisome] -> 20-COOH-LTB4 [peroxisome] + H+ [peroxisome] + NADPH [peroxisome]
   Genes: CBR3

582. HMR_1087
   H+ + leukotriene E4 -> 11-trans-LTE4  (cytosol)

583. HMR_1092
   2 H+ + leukotriene A4 -> 12-epi-LTB4  (cytosol)

584. HMR_1113
   12,20-dioxo-LTB4 + H2O -> 12-oxo-20-dihydroxy-LTB4  (cytosol)

585. (reversible)
   12-oxo-20-dihydroxy-LTB4 -> 12,20-dioxo-LTB4 + H2O  (cytosol)

586. (arm)
   12-oxo-20-dihydroxy-LTB4 + H+ + NADPH + O2 -> pmet_HMR_1111  (cytosol)
   Genes: CYP4F11 or CYP4F22 or CYP4F2 or CYP4F8 or CYP4F3

587. (No1)
   0.0006065 prot_Q9HBI6 [extracellular] + pmet_HMR_1111 [cytosol] -> 12-oxo-20-trihydroxy-LTB4 [cytosol] + H2O [cytosol] + NADP+ [cytosol]
   Genes: CYP4F11

588. (reversible)
   12-oxo-20-trihydroxy-LTB4 -> 12-oxo-20-carboxy-LTB4 + H+ + H2O  (cytosol)

589. HMR_1114
   12-oxo-20-carboxy-LTB4 + H+ + H2O -> 12-oxo-20-trihydroxy-LTB4  (cytosol)

590. (reversible) (arm)
   12-oxo-20-carboxy-LTB4 + H+ + NADPH -> pmet_HMR_1116_REV  (cytosol)
   Genes: DHRS4 or CBR1 or CBR3 or ENSG00000284807

591. (reversible) (No1)
   1.5518e-06 prot_Q9BTZ2 [extracellular] + pmet_HMR_1116_REV [cytosol] -> 12-oxo-10,11-dihydro-20-COOH-LTB4 [cytosol] + NADP+ [cytosol]
   Genes: DHRS4

592. (arm)
   12-oxo-10,11-dihydro-20-COOH-LTB4 + NADP+ -> pmet_HMR_1116  (cytosol)
   Genes: DHRS4 or CBR1 or CBR3 or ENSG00000284807

593. (No1)
   1.1431e-06 prot_Q9BTZ2 [extracellular] + pmet_HMR_1116 [cytosol] -> 12-oxo-20-carboxy-LTB4 [cytosol] + H+ [cytosol] + NADPH [cytosol]
   Genes: DHRS4

594. (No2)
   1.1431e-06 prot_P16152 [extracellular] + pmet_HMR_1116 [cytosol] -> 12-oxo-20-carboxy-LTB4 [cytosol] + H+ [cytosol] + NADPH [cytosol]
   Genes: CBR1

595. (No3)
   1.1431e-06 prot_O75828 [extracellular] + pmet_HMR_1116 [cytosol] -> 12-oxo-20-carboxy-LTB4 [cytosol] + H+ [cytosol] + NADPH [cytosol]
   Genes: CBR3

596. (reversible) (No2)
   1.5518e-06 prot_P16152 [extracellular] + pmet_HMR_1116_REV [cytosol] -> 12-oxo-10,11-dihydro-20-COOH-LTB4 [cytosol] + NADP+ [cytosol]
   Genes: CBR1

597. (reversible) (No3)
   1.5518e-06 prot_O75828 [extracellular] + pmet_HMR_1116_REV [cytosol] -> 12-oxo-10,11-dihydro-20-COOH-LTB4 [cytosol] + NADP+ [cytosol]
   Genes: CBR3

598. (No2)
   0.00010808 prot_Q6NT55 [extracellular] + pmet_HMR_1111 [cytosol] -> 12-oxo-20-trihydroxy-LTB4 [cytosol] + H2O [cytosol] + NADP+ [cytosol]
   Genes: CYP4F22

599. (No3)
   0.0006065 prot_P78329 [extracellular] + pmet_HMR_1111 [cytosol] -> 12-oxo-20-trihydroxy-LTB4 [cytosol] + H2O [cytosol] + NADP+ [cytosol]
   Genes: CYP4F2

600. (No4)
   2.1786e-05 prot_P98187 [extracellular] + pmet_HMR_1111 [cytosol] -> 12-oxo-20-trihydroxy-LTB4 [cytosol] + H2O [cytosol] + NADP+ [cytosol]
   Genes: CYP4F8

601. (No5)
   9.1075e-06 prot_Q08477 [extracellular] + pmet_HMR_1111 [cytosol] -> 12-oxo-20-trihydroxy-LTB4 [cytosol] + H2O [cytosol] + NADP+ [cytosol]
   Genes: CYP4F3